Cardiolipin Biosynthesis CL(i-12:0/a-15:0/a-13:0/a-13:0)[rac] (SMP0362531)

Organism: Homo sapiens
Category: Metabolite Pathway / Metabolic

Reactions among these elements:
1. Dihydroxyacetone phosphate + NADH => Glycerol 3-phosphate + NAD; enzyme: Glycerol-3-phosphate dehydrogenase [NAD(+)], cytoplasmic (GPD1)
2. Isododecanoyl-CoA + Glycerol 3-phosphate => Coenzyme A + LysoPA(i-12:0/0:0); enzyme: Glycerol-3-phosphate acyltransferase (GPAM)
3. LysoPA(i-12:0/0:0) + Anteisopentadecanoyl-CoA => PA(i-12:0/a-15:0) + Coenzyme A; enzyme: 1-Acyl-sn-glycerol-3-phosphate acyltransferase epsilon (AGPAT5)
4. Cytidine triphosphate + PA(i-12:0/a-15:0) => Pyrophosphate + CDP-DG(i-12:0/a-15:0); enzyme: Phosphatidate cytidylyltransferase 2 (CDS2)
5. CDP-DG(i-12:0/a-15:0) + Glycerol 3-phosphate => PGP(i-12:0/a-15:0) + Cytidine monophosphate; enzyme: CDP-diacylglycerol--glycerol-3-phosphate 3-phosphatidyltransferase, mitochondrial (PGS1)

Proteins:
Glycerol-3-phosphate dehydrogenase [NAD(+)], cytoplasmic (GPD1, P21695); 1-Acyl-sn-glycerol-3-phosphate acyltransferase epsilon (AGPAT5, Q9NUQ2); Phosphatidate cytidylyltransferase 2 (CDS2, O95674); CDP-diacylglycerol--glycerol-3-phosphate 3-phosphatidyltransferase, mitochondrial (PGS1, Q32NB8); Phosphatidylglycerophosphatase and protein-tyrosine phosphatase 1 (PTPMT1, Q8WUK0); Cardiolipin synthase (CRLS1, Q9UJA2); Glycerol-3-phosphate acyltransferase

Genes in the diagram:
GPAM

Metabolites:
Anteisopentadecanoyl-CoA; CDP-DG(a-13:0/a-13:0); CDP-DG(i-12:0/a-15:0); Coenzyme A; Cytidine monophosphate; Cytidine triphosphate; Dihydroxyacetone phosphate; Glycerol 3-phosphate; Hydrogen Ion; Isododecanoyl-CoA; LysoPA(i-12:0/0:0); NAD; NADH; PA(i-12:0/a-15:0); PG(16:0/16:0); PGP(i-12:0/a-15:0); Phosphate; Pyrophosphate; Water

Summary:
Cardiolipin (CL) is an important component of the inner mitochondrial membrane where it constitutes about 20% of the total lipid composition. It is essential for the optimal function of numerous enzymes that are involved in mitochondrial energy metabolism (Wikipedia). Cardiolipin biosynthesis occurs mainly in the mitochondria, but there also exists an alternative synthesis route for CDP-diacylglycerol that takes place in the endoplasmic reticulum. This second route may supplement this pathway. All membrane-localized enzymes are coloured dark green in the image. First, dihydroxyacetone phosphate (or glycerone phosphate) from glycolysis is used by the cytosolic enzyme glycerol-3-phosphate dehydrogenase [NAD(+)] to synthesize sn-glycerol 3-phosphate. Second, the mitochondrial outer membrane enzyme glycerol-3-phosphate acyltransferase esterifies an acyl-group to the sn-1 position of sn-glycerol 3-phosphate to form 1-acyl-sn-glycerol 3-phosphate (lysophosphatidic acid or LPA). Third, the enzyme 1-acyl-sn-glycerol-3-phosphate acyltransferase converts LPA into phosphatidic acid (PA or 1,2-diacyl-sn-glycerol 3-phosphate) by esterifying an acyl-group to the sn-2 position of the glycerol backbone. PA is then transferred to the inner mitochondrial membrane to continue cardiolipin synthesis. Fourth, magnesium-dependent phosphatidate cytidylyltransferase catalyzes the conversion of PA into CDP-diacylglycerol. Fifth, CDP-diacylglycerol--glycerol-3-phosphate 3-phosphatidyltransferase synthesizes phosphatidylglycerophosphate (PGP). Sixth, phosphatidylglycerophosphatase and protein-tyrosine phosphatase dephosphorylates PGP to form phosphatidylglycerol (PG). Last, cardiolipin synthase catalyzes the synthesis of cardiolipin by transferring a phosphatidyl group from a second CDP-diacylglycerol to PG. It requires a divalent metal cation cofactor.

References:
PMID 16678169, PMID 21173190, PMID 22409430, PMID 18238778, PMID 24549054, PMID 7772607, PMID 14702039, PMID 17974005